Peptide metabolism in Helicobacter pylori GAM83Bi
Subsystem of AGORA2 Helicobacter pylori GAM83Bi, a genome-scale metabolic model of Helicobacter pylori GAM83Bi, version 2.01. It holds 18 reactions and 3 genes.
Reactions are grouped by the subsystem they have in other AGORA2 strains.

1. Hydrolysis of L-alanyl-L-aspartate, EC 3.4.11.23
   L-alanyl-L-aspartate + H2O <-> L-alanine + L-aspartate  (cytoplasm)
   Genes: WP_001964838.1 or HMPREF1427_RS03170 or HMPREF1427_RS08015

2. Hydrolysis of L-alanyl-L-glutamine, EC 3.4.11.23
   L-alanyl-L-glutamine + H2O <-> L-alanine + L-glutamine  (cytoplasm)
   Genes: WP_001964838.1 or HMPREF1427_RS03170 or HMPREF1427_RS08015

3. Hydrolysis of L-alanyl-L-glutamate, EC 3.4.11.23
   L-alanyl-L-glutamate + H2O <-> L-alanine + L-glutamate  (cytoplasm)
   Genes: HMPREF1427_RS03170 or WP_001964838.1 or HMPREF1427_RS08015

4. Hydrolysis of L-alanylglycine, EC 3.4.11.23
   L-alanylglycine + H2O <-> L-alanine + Glycine  (cytoplasm)
   Genes: HMPREF1427_RS03170 or WP_001964838.1 or HMPREF1427_RS08015

5. Hydrolysis of L-alanyl-L-histidine, EC 3.4.11.23
   L-alanyl-L-histidine + H2O <-> L-alanine + L-histidine  (cytoplasm)
   Genes: WP_001964838.1 or HMPREF1427_RS03170 or HMPREF1427_RS08015

6. Hydrolysis of L-alanyl-L-leucine, EC 3.4.11.23
   L-alanyl-L-leucine + H2O <-> L-alanine + L-leucine  (cytoplasm)
   Genes: WP_001964838.1 or HMPREF1427_RS03170 or HMPREF1427_RS08015

7. Hydrolysis of L-alanyl-L-threonine, EC 3.4.11.23
   L-alanyl-L-threonine + H2O <-> L-alanine + L-threonine  (cytoplasm)
   Genes: HMPREF1427_RS03170 or WP_001964838.1 or HMPREF1427_RS08015

8. Hydrolysis of L-methionyl-L-alanine, EC 3.4.11.23
   H2O + L-methionyl-L-alanine <-> L-alanine + L-methionine  (cytoplasm)
   Genes: WP_001964838.1 or HMPREF1427_RS03170 or HMPREF1427_RS08015

9. Hydrolysis of Glycyl-L-methionine, EC 3.4.11.23
   Glycyl-L-methionine + H2O <-> Glycine + L-methionine  (cytoplasm)
   Genes: HMPREF1427_RS03170 or WP_001964838.1 or HMPREF1427_RS08015

10. Hydrolysis of Glycyl-L-asparagine, EC 3.4.11.23
   Glycyl-L-asparagine + H2O <-> L-asparagine + Glycine  (cytoplasm)
   Genes: WP_001964838.1 or HMPREF1427_RS03170 or HMPREF1427_RS08015

11. Hydrolysis of Glycyl-L-aspartate, EC 3.4.11.23
   Glycyl-L-aspartate + H2O <-> L-aspartate + Glycine  (cytoplasm)
   Genes: HMPREF1427_RS03170 or WP_001964838.1 or HMPREF1427_RS08015

12. Hydrolysis of Glycyl-L-glutamine, EC 3.4.11.23
   Glycyl-L-glutamine + H2O <-> L-glutamine + Glycine  (cytoplasm)
   Genes: WP_001964838.1 or HMPREF1427_RS03170 or HMPREF1427_RS08015

13. Hydrolysis of Glycyl-L-glutamate, EC 3.4.11.23
   Glycyl-L-glutamate + H2O <-> L-glutamate + Glycine  (cytoplasm)
   Genes: HMPREF1427_RS03170 or WP_001964838.1 or HMPREF1427_RS08015

14. Hydrolysis of Glycylleucine, EC 3.4.11.2
   Glycylleucine + H2O <-> Glycine + L-leucine  (cytoplasm)
   Genes: WP_001964838.1 or HMPREF1427_RS03170 or HMPREF1427_RS08015

15. Hydrolysis of Glycylphenylalanine, EC 3.4.11.2
   Glycylphenylalanine + H2O <-> Glycine + L-phenylalanine  (cytoplasm)
   Genes: HMPREF1427_RS03170 or WP_001964838.1 or HMPREF1427_RS08015

16. Hydrolysis of Prolylglycine, EC 3.4.13.18
   Glycylproline + H2O <-> Glycine + L-proline  (cytoplasm)
   Genes: WP_001964838.1 or HMPREF1427_RS03170 or HMPREF1427_RS08015

17. Hydrolysis of Glycyl-L-tyrosine, EC 3.4.11.23
   Glycyl-L-tyrosine + H2O <-> Glycine + L-tyrosine  (cytoplasm)
   Genes: HMPREF1427_RS03170 or WP_001964838.1 or HMPREF1427_RS08015

18. Gly-Cys aminopeptidase
   Gly-Cys + H2O -> L-cysteine + Glycine  (cytoplasm)
   Genes: WP_001964838.1 or HMPREF1427_RS03170 or HMPREF1427_RS08015

Genes: WP_001964838.1, HMPREF1427_RS03170, HMPREF1427_RS08015